# Cardiolipin Biosynthesis CL(a-13:0/18:0/20:0/25:0) (SMP0696885)

Organism: Rattus norvegicus
Category: Metabolite Pathway / Metabolic
Propagated by homology from SMP0239623

## Summary
Cardiolipin (CL) is an important component of the inner mitochondrial membrane where it constitutes about 20% of the total lipid composition. It is essential for the optimal function of numerous enzymes that are involved in mitochondrial energy metabolism (Wikipedia). Cardiolipin biosynthesis occurs mainly in the mitochondria, but there also exists an alternative synthesis route for CDP-diacylglycerol that takes place in the endoplasmic reticulum. This second route may supplement this pathway. All membrane-localized enzymes are coloured dark green in the image. First, dihydroxyacetone phosphate (or glycerone phosphate) from glycolysis is used by the cytosolic enzyme glycerol-3-phosphate dehydrogenase [NAD(+)] to synthesize sn-glycerol 3-phosphate. Second, the mitochondrial outer membrane enzyme glycerol-3-phosphate acyltransferase esterifies an acyl-group to the sn-1 position of sn-glycerol 3-phosphate to form 1-acyl-sn-glycerol 3-phosphate (lysophosphatidic acid or LPA). Third, the enzyme 1-acyl-sn-glycerol-3-phosphate acyltransferase converts LPA into phosphatidic acid (PA or 1,2-diacyl-sn-glycerol 3-phosphate) by esterifying an acyl-group to the sn-2 position of the glycerol backbone. PA is then transferred to the inner mitochondrial membrane to continue cardiolipin synthesis. Fourth, magnesium-dependent phosphatidate cytidylyltransferase catalyzes the conversion of PA into CDP-diacylglycerol. Fifth, CDP-diacylglycerol--glycerol-3-phosphate 3-phosphatidyltransferase synthesizes phosphatidylglycerophosphate (PGP). Sixth, phosphatidylglycerophosphatase and protein-tyrosine phosphatase dephosphorylates PGP to form phosphatidylglycerol (PG). Last, cardiolipin synthase catalyzes the synthesis of cardiolipin by transferring a phosphatidyl group from a second CDP-diacylglycerol to PG. It requires a divalent metal cation cofactor.

## References
PMID 15057822, PMID 22673903, PMID 15489334, PMID 15632090